# Degradation of aromatic compounds - Pendulispora rubella
KEGG pathway prue01220
Organism: Pendulispora rubella (Prokaryotes > Bacteria > Myxococcota > Pendulispora)
Derived from the reference map by orthology, which does not show that the pathway is active here.
Class: Pathway map

Microorganisms are known to be capable of degrading diverse chemical substances including man-made chemicals in the environment that are mostly aromatic compounds. This diagram illustrates combination patterns of reaction modules for biodegradation of aromatic compounds, consisting of three main types of ring dihydroxylation modules, followed by meta- or ortho-cleavage modules, together with an optional preprocessing module for converting methyl group to carboxyl group on the aromatic ring.

## Reactions
* 2-Hydroxymuconate <=> gamma-Oxalocrotonate (R03966, EC 5.3.2.6). Catalysed by 4-oxalocrotonate tautomerase: LVJ94_03580, LVJ94_33275.
* 2-Hydroxy-2,4-pentadienoate => 4-Hydroxy-2-oxopentanoate. 2-Hydroxy-2,4-pentadienoate + H2O <=> 4-Hydroxy-2-oxopentanoate (R02601, EC 4.2.1.80). Catalysed by 2-keto-4-pentenoate hydratase: LVJ94_37400; 2-oxopent-4-enoate/cis-2-oxohex-4-enoate hydratase: LVJ94_28770.
* 2-Hydroxy-5-methyl-cis,cis-muconate <=> 2-Oxo-5-methyl-cis-muconate (R05389, EC 5.3.2.6). Catalysed by 4-oxalocrotonate tautomerase: LVJ94_03580, LVJ94_33275.
* 2-Hydroxy-cis-hex-2,4-dienoate => 4-Hydroxy-2-oxohexanoic acid. 2-Hydroxy-cis-hex-2,4-dienoate + H2O <=> 4-Hydroxy-2-oxohexanoic acid (R05864, EC 4.2.1.132). Catalysed by 2-oxopent-4-enoate/cis-2-oxohex-4-enoate hydratase: LVJ94_28770.
* trans-Cinnamate => cis-3-(3-Carboxyethenyl)-3,5-cyclohexadiene-1,2-diol. trans-Cinnamate + Oxygen + NADH + H+ <=> cis-3-(3-Carboxyethenyl)-3,5-cyclohexadiene-1,2-diol + NAD+ (R06783, EC 1.14.12.19). Catalysed by 3-phenylpropionate/trans-cinnamate dioxygenase ferredoxin component: LVJ94_00050.
* trans-3-Hydroxycinnamate => trans-2,3-Dihydroxycinnamate. trans-3-Hydroxycinnamate + Oxygen + NADH + H+ <=> trans-2,3-Dihydroxycinnamate + H2O + NAD+ (R06787, EC 1.14.13.127). Catalysed by 3-(3-hydroxy-phenyl)propionate hydroxylase: LVJ94_26910, LVJ94_31750, LVJ94_43560.
* p-Tolualdehyde => Toluate. p-Tolualdehyde + NADP+ + H2O <=> Toluate + NADPH + H+ (R05289, EC 1.2.1.28). Catalysed by benzaldehyde dehydrogenase (NAD): LVJ94_41735.
* 2-Methylbenzaldehyde => o-Toluate. 2-Methylbenzaldehyde + NADP+ + H2O <=> o-Toluate + NADPH + H+ (R05663, EC 1.2.1.28). Catalysed by benzaldehyde dehydrogenase (NAD): LVJ94_41735.
* 3-Methylbenzaldehyde => m-Methylbenzoate. 3-Methylbenzaldehyde + NADP+ + H2O <=> m-Methylbenzoate + NADPH + H+ (R05664, EC 1.2.1.28). Catalysed by benzaldehyde dehydrogenase (NAD): LVJ94_41735.
* 2-Hydroxy-5-carboxymethylmuconate semialdehyde => 5-Carboxymethyl-2-hydroxymuconate. 2-Hydroxy-5-carboxymethylmuconate semialdehyde + NAD+ + H2O <=> 5-Carboxymethyl-2-hydroxymuconate + NADH + H+ (R04418, EC 1.2.1.60). Catalysed by 5-carboxymethyl-2-hydroxymuconic-semialdehyde dehydrogenase: LVJ94_46815.
* 2-Oxo-2,3-dihydrofuran-5-acetate => 3-Oxoadipate. 2-Oxo-2,3-dihydrofuran-5-acetate + H2O <=> 3-Oxoadipate (R02991, EC 3.1.1.24). Catalysed by 3-oxoadipate enol-lactonase: LVJ94_39850, LVJ94_40390; 3-oxoadipate enol-lactonase / 4-carboxymuconolactone decarboxylase: pcaD (LVJ94_00595).
* Benzaldehyde => Benzoate. Benzaldehyde + NAD+ + H2O <=> Benzoate + NADH + H+ (R01419, EC 1.2.1.28). Catalysed by benzaldehyde dehydrogenase (NAD): LVJ94_41735.
* 3,4-Dihydroxybenzoate => 3-Carboxy-cis,cis-muconate. 3,4-Dihydroxybenzoate + Oxygen <=> 3-Carboxy-cis,cis-muconate (R01631, EC 1.13.11.3). Catalysed by protocatechuate 3,4-dioxygenase, alpha subunit: pcaG (LVJ94_41750); protocatechuate 3,4-dioxygenase, beta subunit: pcaH (LVJ94_41745).
* 3-Carboxy-cis,cis-muconate => 2-Carboxy-2,5-dihydro-5-oxofuran-2-acetate. 2-Carboxy-2,5-dihydro-5-oxofuran-2-acetate <=> 3-Carboxy-cis,cis-muconate (R03307, EC 5.5.1.2). Catalysed by 3-carboxy-cis,cis-muconate cycloisomerase: LVJ94_00590.
* 2-Carboxy-2,5-dihydro-5-oxofuran-2-acetate => 2-Oxo-2,3-dihydrofuran-5-acetate. 2-Carboxy-2,5-dihydro-5-oxofuran-2-acetate <=> 2-Oxo-2,3-dihydrofuran-5-acetate + CO2 (R03470, EC 4.1.1.44). Catalysed by 4-carboxymuconolactone decarboxylase: LVJ94_47680; 3-oxoadipate enol-lactonase / 4-carboxymuconolactone decarboxylase: pcaD.
* 4-Hydroxybenzoate => 3,4-Dihydroxybenzoate. 4-Hydroxybenzoate + Oxygen + NADPH + H+ <=> 3,4-Dihydroxybenzoate + NADP+ + H2O (R01298, EC 1.14.13.2). Catalysed by p-hydroxybenzoate 3-monooxygenase: LVJ94_41740.
* 4-Hydroxybenzoate => 4-Hydroxybenzoyl-CoA. ATP + 4-Hydroxybenzoate + CoA <=> AMP + Diphosphate + 4-Hydroxybenzoyl-CoA (R01300, EC 6.2.1.27). Catalysed by 4-hydroxybenzoate-CoA ligase: LVJ94_37830.
* 3-Hydroxybenzaldehyde => 3-Hydroxybenzoate. 3-Hydroxybenzaldehyde + NAD+ + H2O <=> 3-Hydroxybenzoate + NADH + H+ (R07667, EC 1.2.1.28). Catalysed by benzaldehyde dehydrogenase (NAD): LVJ94_41735.
* Phenol => 4-Hydroxybenzoate. 4-Hydroxybenzoate <=> Phenol + CO2 (R01238, EC 4.1.1.61). Catalysed by flavin prenyltransferase: LVJ94_36190.
* Adipate semialdehyde => Adipate. Adipate semialdehyde + NADP+ + H2O <=> Adipate + NADPH + H+ (R05099, EC 1.2.1.4). Catalysed by NADP-dependent aldehyde dehydrogenase: LVJ94_06830.
* 3-Hydroxy-5,9,17-trioxo-4,5:9,10-disecoandrosta-1(10),2-dien-4-oate => 3-[(3aS,4S,7aS)-7a-Methyl-1,5-dioxo-octahydro-1H-inden-4-yl]propanoate. 3-Hydroxy-5,9,17-trioxo-4,5:9,10-disecoandrosta-1(10),2-dien-4-oate + H2O <=> 3-[(3aS,4S,7aS)-7a-Methyl-1,5-dioxo-octahydro-1H-inden-4-yl]propanoate + (2Z,4Z)-2-Hydroxyhexa-2,4-dienoate (R09883, EC 3.7.1.17). Catalysed by 4,5:9,10-diseco-3-hydroxy-5,9,17-trioxoandrosta-1(10),2-diene-4-oate hydrolase: LVJ94_31740.
* 3-(3-Hydroxyphenyl)propanoic acid => 3-(2,3-Dihydroxyphenyl)propanoate. 3-(3-Hydroxyphenyl)propanoic acid + Oxygen + NADH + H+ <=> 3-(2,3-Dihydroxyphenyl)propanoate + H2O + NAD+ (R06786, EC 1.14.13.127). Catalysed by 3-(3-hydroxy-phenyl)propionate hydroxylase: LVJ94_26910, LVJ94_31750, LVJ94_43560.
* Phenylpropanoate => cis-3-(Carboxy-ethyl)-3,5-cyclo-hexadiene-1,2-diol. Phenylpropanoate + Oxygen + NADH + H+ <=> cis-3-(Carboxy-ethyl)-3,5-cyclo-hexadiene-1,2-diol + NAD+ (R06782, EC 1.14.12.19). Catalysed by 3-phenylpropionate/trans-cinnamate dioxygenase ferredoxin component: LVJ94_00050.
* 1-Hydroxymethylnaphthalene => 1-Naphthaldehyde. 1-Hydroxymethylnaphthalene + NAD+ <=> 1-Naphthaldehyde + NADH + H+ (R06917, EC 1.1.1.1). Catalysed by S-(hydroxymethyl)glutathione dehydrogenase / alcohol dehydrogenase: LVJ94_09045; alcohol dehydrogenase, propanol-preferring: LVJ94_13415.
* (2-Naphthyl)methanol => 2-Naphthaldehyde. (2-Naphthyl)methanol + NAD+ <=> 2-Naphthaldehyde + NADH + H+ (R06927, EC 1.1.1.1). Catalysed by S-(hydroxymethyl)glutathione dehydrogenase / alcohol dehydrogenase: LVJ94_09045; alcohol dehydrogenase, propanol-preferring: LVJ94_13415.
